Butanoate metabolism in Yarrowia lipolytica
Subsystem of Genome-scale model of Yarrowia lipolytica W29 (yhong075-sketch/iyali26_gem), a genome-scale metabolic model of Yarrowia lipolytica. It holds 5 reactions and 3 genes.

reaction | equation | compartment | EC | gene rule | PMID
R2066: 4-aminobutanoate:2-oxoglutarate aminotransferase | 2-oxoglutarate + 4-Aminobutanoate <=> L-glutamate + Succinate semialdehyde + H+_p+1 | cytoplasm | 2.6.1.19 | YALI1_E21915g | -
R2067: Succinate-semialdehyde:NADP+ oxidoreductase | H2O + NADP(+)_C21H28N7O17P3 + Succinate semialdehyde => NADPH + succinate | cytoplasm | 1.2.1.16 | YALI1_F33681g | -
R328: glutamate decarboxylase | L-glutamate => CO2 + gamma-aminobutyrate | cytoplasm | 4.1.1.15 | YALI1_F11827g | -
R50: 4-aminobutyrate transaminase | 2-oxoglutarate + gamma-aminobutyrate => L-glutamate + succinic semialdehyde + H+_p+1 | cytoplasm | 2.6.1.19 | YALI1_E21915g | -
R742: succinate-semialdehyde dehydrogenase (NADP) | H2O + NADP(+)_C21H28N7O17P3 + succinic semialdehyde => NADPH + succinate | cytoplasm | 1.2.1.16 | YALI1_F33681g | -